One subsystem of Path2Models BMID000000141966, a genome-scale metabolic model of Methanotorris igneus (strain DSM 5666 / JCM 11834 / Kol 5): 4 reactions and 4 genes.
The model assigns no subsystems; reactions are grouped by the KEGG pathway of their KEGG reaction, so a group may be only a fragment of its pathway. Arrows are two-way because the pipeline did not curate directions.

reaction | equation | compartment | EC | gene rule | PMID
S-adenosylmethioninamine:spermidine 3-aminopropyltransferase | H(+) + 5'-S-methyl-5'-thioadenosine + spermine(4+) <-> spermidine(3+) + S-adenosylmethioninaminium | intracellular | 2.5.1.16, 2.5.1.22 | speE | -
S-adenosylmethioninamine:putrescine 3-aminopropyltransferase | H(+) + spermidine(3+) + 5'-S-methyl-5'-thioadenosine <-> putrescine + S-adenosylmethioninaminium | intracellular | 2.5.1.16 | speE or MetaCyc_GIW6_376_MONOMER | -
S-adenosylmethioninamine:cadaverine 3-aminopropyltransferase | H(+) + 5'-S-methyl-5'-thioadenosine + aminopropylcadaverine <-> S-adenosylmethioninaminium + cadaverine | intracellular | 2.5.1.16 | speE | -
5-oxo-L-proline amidohydrolase (ATP-hydrolysing) | 2 H2O + ATP + 5-oxo-L-prolinate <-> H(+) + ADP + L-glutamate + phosphate | intracellular | 3.5.2.9 | MetaCyc_GIW6_349_MONOMER or MetaCyc_GIW6_490_MONOMER | -

Subsystem: Glutathione metabolism